Path2Models BMID000000141478: Novobiocin biosynthesis
Organism: Acinetobacter baumannii (strain ATCC 17978 / NCDC KC 755)
2 reactions and 4 genes.
The model assigns no subsystems; reactions are grouped by the KEGG pathway of their KEGG reaction, so a group may be only a fragment of its pathway. Arrows are two-way because the pipeline did not curate directions.

- 2-oxoglutarate + L-tyrosine zwitterion <-> 3-(4-hydroxyphenyl)pyruvate + L-glutamate in the intracellular. L-tyrosine:2-oxoglutarate aminotransferase (EC 2.6.1.1, 2.6.1.5, 2.6.1.57, 2.6.1.9), encoded by A1S_2508 or A1S_0688 or A1S_0071.
- prephenate + NAD(+) <-> NADH(2-) + CO(2) + 3-(4-hydroxyphenyl)pyruvate in the intracellular. Prephenate:NAD+ oxidoreductase(decarboxylating) (EC 1.3.1.12, 1.3.1.43, 1.3.1.52), encoded by A1S_2276.